1080_or_mb1_mdr_rdr_dp_mb2_lib_bz_fix (JorgeAEP/JorgeEspejel_MasterThesis): Transport, Inner Membrane (part 2 of 2)
Organism: an organism or community that the file does not name
188 reactions and 193 genes.
The model file names no subsystems; reactions are grouped by the subsystem or pathway that their identifiers have in BiGG, VMH, KEGG or MetaCyc, so a group may be only a fragment of its pathway.

- H+ [periplasm] + Nitrate [periplasm] → H+ [cytosol] + Nitrate [cytosol]. Nitrate transport in via proton symport (periplasm), encoded by NOCFIE_04695.
- Formate [cytosol] + Oxalate [periplasm] ⇌ Formate [periplasm] + Oxalate [cytosol]. Oxalate:Formate antiporter (periplasm), encoded by NOCFIE_04214.
- ATP [cytosol] + H2O [cytosol] + 1,2-didodecanoyl-sn-glycerol 3-phosphate [cytosol] → ADP [cytosol] + H+ [cytosol] + 1,2-didodecanoyl-sn-glycerol 3-phosphate [periplasm] + Phosphate [cytosol]. Phosphatidate transport via ABC system (n-C12:0, periplasm), encoded by NOCFIE_02487 or NOCFIE_04143.
- ATP [cytosol] + H2O [cytosol] + 1,2-ditetradecanoyl-sn-glycerol 3-phosphate [cytosol] → ADP [cytosol] + H+ [cytosol] + 1,2-ditetradecanoyl-sn-glycerol 3-phosphate [periplasm] + Phosphate [cytosol]. Phosphatidate transport via ABC system (n-C14:0, periplasm), encoded by NOCFIE_02487 or NOCFIE_04143.
- ATP [cytosol] + H2O [cytosol] + 1,2-ditetradec-7-enoyl-sn-glycerol 3-phosphate [cytosol] → ADP [cytosol] + H+ [cytosol] + 1,2-ditetradec-7-enoyl-sn-glycerol 3-phosphate [periplasm] + Phosphate [cytosol]. Phosphatidate transport via ABC system (n-C14:1, periplasm), encoded by NOCFIE_02487 or NOCFIE_04143.
- ATP [cytosol] + H2O [cytosol] + 1,2-dihexadecanoyl-sn-glycerol 3-phosphate [cytosol] → ADP [cytosol] + H+ [cytosol] + 1,2-dihexadecanoyl-sn-glycerol 3-phosphate [periplasm] + Phosphate [cytosol]. Phosphatidate transport via ABC system (n-C16:0, periplasm), encoded by NOCFIE_02487 or NOCFIE_04143.
- ATP [cytosol] + H2O [cytosol] + 1,2-dihexadec-9-enoyl-sn-glycerol 3-phosphate [cytosol] → ADP [cytosol] + H+ [cytosol] + 1,2-dihexadec-9-enoyl-sn-glycerol 3-phosphate [periplasm] + Phosphate [cytosol]. Phosphatidate transport via ABC system (n-C16:1, periplasm), encoded by NOCFIE_02487 or NOCFIE_04143.
- ATP [cytosol] + H2O [cytosol] + 1,2-dioctadecanoyl-sn-glycerol 3-phosphate [cytosol] → ADP [cytosol] + H+ [cytosol] + 1,2-dioctadecanoyl-sn-glycerol 3-phosphate [periplasm] + Phosphate [cytosol]. Phosphatidate transport via ABC system (n-C18:0, periplasm), encoded by NOCFIE_02487 or NOCFIE_04143.
- ATP [cytosol] + H2O [cytosol] + 1,2-dioctadec-11-enoyl-sn-glycerol 3-phosphate [cytosol] → ADP [cytosol] + H+ [cytosol] + 1,2-dioctadec-11-enoyl-sn-glycerol 3-phosphate [periplasm] + Phosphate [cytosol]. Phosphatidate transport via ABC system (n-C18:1, periplasm), encoded by NOCFIE_02487 or NOCFIE_04143.
- Sodium [periplasm] + Phenylacetic acid [periplasm] ⇌ Sodium [cytosol] + Phenylacetic acid [cytosol]. Phenylacetic acid transport via sodium symport MSF, no gene assigned.
- ATP [cytosol] + H2O [cytosol] + Phosphatidylethanolamine (dihexadecanoyl, n-C16:0) [cytosol] → ADP [cytosol] + H+ [cytosol] + Phosphatidylethanolamine (dihexadecanoyl, n-C16:0) [periplasm] + Phosphate [cytosol]. Phosphatidylethanolamine transport via ABC system (n-C16:0, periplasm), encoded by NOCFIE_02487 or NOCFIE_04143.
- ATP [cytosol] + H2O [cytosol] + Phosphatidylethanolamine (dihexadec-9enoyl, n-C16:1) [cytosol] → ADP [cytosol] + H+ [cytosol] + Phosphatidylethanolamine (dihexadec-9enoyl, n-C16:1) [periplasm] + Phosphate [cytosol]. Phosphatidylethanolamine transport via ABC system (n-C16:1, periplasm), encoded by NOCFIE_02487 or NOCFIE_04143.
- ATP [cytosol] + H2O [cytosol] + Phosphatidylethanolamine (dioctadec-11-enoyl, n-C18:1) [cytosol] → ADP [cytosol] + H+ [cytosol] + Phosphatidylethanolamine (dioctadec-11-enoyl, n-C18:1) [periplasm] + Phosphate [cytosol]. Phosphatidylethanolamine transport via ABC system (n-C18:1, periplasm), encoded by NOCFIE_02487 or NOCFIE_04143.
- ATP [cytosol] + H2O [cytosol] + Phosphatidylglycerol (didodecanoyl, n-C12:0) [cytosol] → ADP [cytosol] + H+ [cytosol] + Phosphatidylglycerol (didodecanoyl, n-C12:0) [periplasm] + Phosphate [cytosol]. Phosphatidylglycerol transport via ABC system (n-C12:0, periplasm), encoded by NOCFIE_02487 or NOCFIE_04143.
- ATP [cytosol] + H2O [cytosol] + Phosphatidylglycerol (ditetradecanoyl, n-C14:0) [cytosol] → ADP [cytosol] + H+ [cytosol] + Phosphatidylglycerol (ditetradecanoyl, n-C14:0) [periplasm] + Phosphate [cytosol]. Phosphatidylglycerol transport via ABC system (n-C14:0, periplasm), encoded by NOCFIE_02487 or NOCFIE_04143.
- ATP [cytosol] + H2O [cytosol] + Phosphatidylglycerol (ditetradec-7-enoyl, n-C14:1) [cytosol] → ADP [cytosol] + H+ [cytosol] + Phosphatidylglycerol (ditetradec-7-enoyl, n-C14:1) [periplasm] + Phosphate [cytosol]. Phosphatidylglycerol transport via ABC system (n-C14:1, periplasm), encoded by NOCFIE_02487 or NOCFIE_04143.
- ATP [cytosol] + H2O [cytosol] + Phosphatidylglycerol (dihexadecanoyl, n-C16:0) [cytosol] → ADP [cytosol] + H+ [cytosol] + Phosphatidylglycerol (dihexadecanoyl, n-C16:0) [periplasm] + Phosphate [cytosol]. Phosphatidylglycerol transport via ABC system (n-C16:0, periplasm), encoded by NOCFIE_02487 or NOCFIE_04143.
- ATP [cytosol] + H2O [cytosol] + Phosphatidylglycerol (dihexadec-9-enoyl, n-C16:1) [cytosol] → ADP [cytosol] + H+ [cytosol] + Phosphatidylglycerol (dihexadec-9-enoyl, n-C16:1) [periplasm] + Phosphate [cytosol]. Phosphatidylglycerol transport via ABC system (n-C16:1, periplasm), encoded by NOCFIE_02487 or NOCFIE_04143.
- ATP [cytosol] + H2O [cytosol] + Phosphatidylglycerol (dioctadecanoyl, n-C18:0) [cytosol] → ADP [cytosol] + H+ [cytosol] + Phosphatidylglycerol (dioctadecanoyl, n-C18:0) [periplasm] + Phosphate [cytosol]. Phosphatidylglycerol transport via ABC system (n-C18:0, periplasm), encoded by NOCFIE_02487 or NOCFIE_04143.
- ATP [cytosol] + H2O [cytosol] + Phosphatidylglycerol (dioctadec-11-enoyl, n-C18:1) [cytosol] → ADP [cytosol] + H+ [cytosol] + Phosphatidylglycerol (dioctadec-11-enoyl, n-C18:1) [periplasm] + Phosphate [cytosol]. Phosphatidylglycerol transport via ABC system (n-C18:1, periplasm), encoded by NOCFIE_02487 or NOCFIE_04143.
- ATP [cytosol] + H2O [cytosol] + Phosphatidylglycerophosphate (didodecanoyl, n-C12:0) [cytosol] → ADP [cytosol] + H+ [cytosol] + Phosphatidylglycerophosphate (didodecanoyl, n-C12:0) [periplasm] + Phosphate [cytosol]. Phosphatidylglycerophosphate transport via ABC system (n-C12:0, periplasm), encoded by NOCFIE_02487 or NOCFIE_04143.
- ATP [cytosol] + H2O [cytosol] + Phosphatidylglycerophosphate (ditetradecanoyl, n-C14:0) [cytosol] → ADP [cytosol] + H+ [cytosol] + Phosphatidylglycerophosphate (ditetradecanoyl, n-C14:0) [periplasm] + Phosphate [cytosol]. Phosphatidylglycerophosphate transport via ABC system (n-C14:0, periplasm), encoded by NOCFIE_02487 or NOCFIE_04143.
- ATP [cytosol] + H2O [cytosol] + Phosphatidylglycerophosphate (ditetradec-7-enoyl, n-C14:1) [cytosol] → ADP [cytosol] + H+ [cytosol] + Phosphatidylglycerophosphate (ditetradec-7-enoyl, n-C14:1) [periplasm] + Phosphate [cytosol]. Phosphatidylglycerophosphate transport via ABC system (n-C14:1, periplasm), encoded by NOCFIE_02487 or NOCFIE_04143.
- ATP [cytosol] + H2O [cytosol] + Phosphatidylglycerophosphate (dihexadecanoyl, n-C16:0) [cytosol] → ADP [cytosol] + H+ [cytosol] + Phosphatidylglycerophosphate (dihexadecanoyl, n-C16:0) [periplasm] + Phosphate [cytosol]. Phosphatidylglycerophosphate transport via ABC system (n-C16:0, periplasm), encoded by NOCFIE_02487 or NOCFIE_04143.
- ATP [cytosol] + H2O [cytosol] + Phosphatidylglycerophosphate (dihexadec-9-enoyl, n-C16:1) [cytosol] → ADP [cytosol] + H+ [cytosol] + Phosphatidylglycerophosphate (dihexadec-9-enoyl, n-C16:1) [periplasm] + Phosphate [cytosol]. Phosphatidylglycerophosphate transport via ABC system (n-C16:1, periplasm), encoded by NOCFIE_02487 or NOCFIE_04143.
- ATP [cytosol] + H2O [cytosol] + Phosphatidylglycerophosphate (dioctadecanoyl, n-C18:0) [cytosol] → ADP [cytosol] + H+ [cytosol] + Phosphatidylglycerophosphate (dioctadecanoyl, n-C18:0) [periplasm] + Phosphate [cytosol]. Phosphatidylglycerophosphate transport via ABC system (n-C18:0, periplasm), encoded by NOCFIE_02487 or NOCFIE_04143.
- ATP [cytosol] + H2O [cytosol] + Phosphatidylglycerophosphate (dioctadec-11-enoyl, n-C18:1) [cytosol] → ADP [cytosol] + H+ [cytosol] + Phosphatidylglycerophosphate (dioctadec-11-enoyl, n-C18:1) [periplasm] + Phosphate [cytosol]. Phosphatidylglycerophosphate transport via ABC system (n-C18:1, periplasm), encoded by NOCFIE_02487 or NOCFIE_04143.
- 3 Sodium [periplasm] + Phosphate [periplasm] → 3 Sodium [cytosol] + Phosphate [cytosol]. Phosphate transport in via three Na+ symporter (periplasm), encoded by NOCFIE_00293.
- H2O [cytosol] + Diphosphate [cytosol] → H+ [periplasm] + 2 Phosphate [cytosol]. Inorganic diphosphatase (one proton translocation) (periplasm) (EC 3.6.1.1), encoded by NOCFIE_01981.
- H+ [periplasm] + Propionate (n-C3:0) [periplasm] → H+ [cytosol] + Propionate (n-C3:0) [cytosol]. H+/Propionate symporter (periplasm), no gene assigned.
- H+ [periplasm] + 1-Propanol [periplasm] → H+ [cytosol] + 1-Propanol [cytosol]. Propanol transport in via proton symport (periplasm), no gene assigned.
- ATP [cytosol] + H2O [cytosol] + L-Prolinylglycine [periplasm] → ADP [cytosol] + H+ [cytosol] + Phosphate [cytosol] + L-Prolinylglycine [cytosol]. L-Prolinylglycine (Pro-Gly) transport via ABC system (periplasm), encoded by (NOCFIE_01380 and NOCFIE_01382 and NOCFIE_01384 and NOCFIE_01487) or (NOCFIE_00809 and NOCFIE_01381 and NOCFIE_01382 and NOCFIE_01383 and NOCFIE_01384) or (NOCFIE_01380 and NOCFIE_01381 and NOCFIE_01382 and NOCFIE_01384 and NOCFIE_01487) or (NOCFIE_01381 and NOCFIE_01382 and NOCFIE_01383 and NOCFIE_01384 and NOCFIE_04598).
- ATP [cytosol] + H2O [cytosol] + L-Proline [periplasm] → ADP [cytosol] + H+ [cytosol] + Phosphate [cytosol] + L-Proline [cytosol]. L-proline transport via ABC system (periplasm), encoded by NOCFIE_04623 or (NOCFIE_00313 and NOCFIE_00314 and NOCFIE_00315 and NOCFIE_00316) or (NOCFIE_02190 and NOCFIE_02191 and NOCFIE_02192 and NOCFIE_02193 and NOCFIE_02197).
- ATP [cytosol] + H2O [cytosol] + Putrescine [periplasm] → ADP [cytosol] + H+ [cytosol] + Phosphate [cytosol] + Putrescine [cytosol]. Putrescine transport via ABC system (periplasm) (EC 3.6.3.31), encoded by NOCFIE_00532 or (NOCFIE_00531 and NOCFIE_00532) or (NOCFIE_02164 and NOCFIE_02165) or (NOCFIE_03153 and NOCFIE_03154) or (NOCFIE_03394 and NOCFIE_04586) or (NOCFIE_00529 and NOCFIE_02164 and NOCFIE_02165) or (NOCFIE_02164 and NOCFIE_02165 and NOCFIE_02166) or (NOCFIE_03151 and NOCFIE_03153 and NOCFIE_03154) or (NOCFIE_03394 and NOCFIE_03397 and NOCFIE_04586) or (NOCFIE_02163 and NOCFIE_02164 and NOCFIE_02165 and NOCFIE_02166) or (NOCFIE_03151 and NOCFIE_03152 and NOCFIE_03153 and NOCFIE_03154).
- Sodium [periplasm] + Pyruvate [periplasm] → Sodium [cytosol] + Pyruvate [cytosol]. Pyruvate transport via sodium symport, no gene assigned.
- 3 Hydroxydodecanoic 5 en acid [periplasm] ⇌ 3 Hydroxydodecanoic 5 en acid [cytosol]. R 3 Hydroxy acid transport diffusion C121   periplasm, no gene assigned.
- ATP [cytosol] + H2O [cytosol] + D-Ribose [periplasm] → ADP [cytosol] + H+ [cytosol] + Phosphate [cytosol] + D-Ribose [cytosol]. D-ribose transport via ABC system (periplasm) (EC 3.6.3.17), encoded by NOCFIE_02628 or NOCFIE_02675 or (NOCFIE_00553 and NOCFIE_02678) or (NOCFIE_01606 and NOCFIE_01607) or (NOCFIE_00921 and NOCFIE_01367 and NOCFIE_02628) or (NOCFIE_00949 and NOCFIE_01369 and NOCFIE_02678) or (NOCFIE_01369 and NOCFIE_02676 and NOCFIE_02678) or (NOCFIE_01605 and NOCFIE_01606 and NOCFIE_01608) or (NOCFIE_01606 and NOCFIE_01607 and NOCFIE_01608) or (NOCFIE_01605 and NOCFIE_01606 and NOCFIE_01607 and NOCFIE_01608).
- ATP [cytosol] + H2O [cytosol] + Salmochelin-S4 [cytosol] → ADP [cytosol] + H+ [cytosol] + Phosphate [cytosol] + Salmochelin-S4 [periplasm]. Salmochelin S4 transport via ABC system periplasm, encoded by NOCFIE_03001.
- L-Serine [cytosol] → L-Serine [periplasm]. L-serine export via facilitated transport, encoded by NOCFIE_02074.
- ATP [cytosol] + H2O [cytosol] + Sulfite [periplasm] → ADP [cytosol] + H+ [cytosol] + Phosphate [cytosol] + Sulfite [cytosol]. Sulfite transport via ABC system (periplasm), encoded by (NOCFIE_03266 and NOCFIE_03270 and NOCFIE_03271 and NOCFIE_03272) or (NOCFIE_03270 and NOCFIE_03271 and NOCFIE_03272 and NOCFIE_04486).
- Sodium [periplasm] + Sulfate [periplasm] → Sodium [cytosol] + Sulfate [cytosol]. Sulfate transport via sodium symport, encoded by NOCFIE_00116.
- ATP [cytosol] + H2O [cytosol] + Spermidine [periplasm] → ADP [cytosol] + H+ [cytosol] + Phosphate [cytosol] + Spermidine [cytosol]. Spermidine transport via ABC system (periplasm) (EC 3.6.3.31), encoded by (NOCFIE_00531 and NOCFIE_00532) or (NOCFIE_03153 and NOCFIE_03154) or (NOCFIE_03394 and NOCFIE_04586) or (NOCFIE_03151 and NOCFIE_03153 and NOCFIE_03154) or (NOCFIE_03394 and NOCFIE_03397 and NOCFIE_04586) or (NOCFIE_03151 and NOCFIE_03152 and NOCFIE_03153 and NOCFIE_03154).
- ATP [cytosol] + H2O [cytosol] + Sulfoacetate [periplasm] → ADP [cytosol] + H+ [cytosol] + Phosphate [cytosol] + Sulfoacetate [cytosol]. Sulfoacetate transport via ABC system (periplasm), encoded by NOCFIE_01173 or NOCFIE_02580 or (NOCFIE_02579 and NOCFIE_02580) or (NOCFIE_01172 and NOCFIE_02578 and NOCFIE_02580) or (NOCFIE_02578 and NOCFIE_02579 and NOCFIE_02580) or (NOCFIE_02923 and NOCFIE_02924 and NOCFIE_02925).
- ATP [cytosol] + H2O [cytosol] + Taurine [periplasm] → ADP [cytosol] + H+ [cytosol] + Phosphate [cytosol] + Taurine [cytosol]. Taurine transport via ABC system (periplasm) (EC 3.6.3.36), encoded by NOCFIE_01173 or (NOCFIE_01172 and NOCFIE_02578 and NOCFIE_02580) or (NOCFIE_02923 and NOCFIE_02924 and NOCFIE_02925) or (NOCFIE_02924 and NOCFIE_02925 and NOCFIE_03947).
- Thiocyanate [periplasm] ⇌ Thiocyanate [cytosol]. Thiocyanate transport via diffusion  periplasm to periplasm, spontaneous (no gene).
- ATP [cytosol] + H2O [cytosol] + Thiamin [periplasm] → ADP [cytosol] + H+ [cytosol] + Phosphate [cytosol] + Thiamin [cytosol]. Thiamine transport via ABC system (periplasm), encoded by NOCFIE_02700 and NOCFIE_02701 and NOCFIE_02702.
- 2 4 6 Trinitrotoluene [periplasm] → 2 4 6 Trinitrotoluene [cytosol]. Trinitrotoluene transport via diffusion  periplasm to cytosol  irreversible, no gene assigned.
- Toluene [periplasm] → Toluene [cytosol]. Toluene transport via diffusion, no gene assigned.
- H+ [periplasm] + Tetracycline [periplasm] → H+ [cytosol] + Tetracycline [cytosol]. Tetracycline transport, no gene assigned.
- H+ [periplasm] + L-Xylulose [periplasm] → H+ [cytosol] + L-Xylulose [cytosol]. L-xylulose transport in via proton symport (periplasm), encoded by NOCFIE_03049 and NOCFIE_03051.
- ATP [cytosol] + H2O [cytosol] + D-Xylose [periplasm] → ADP [cytosol] + H+ [cytosol] + Phosphate [cytosol] + D-Xylose [cytosol]. D-xylose transport via ABC system (periplasm), encoded by NOCFIE_03385 and NOCFIE_03386 and NOCFIE_04075.
- H+ [periplasm] + Potassium [periplasm] + Zinc [cytosol] → H+ [cytosol] + Potassium [cytosol] + Zinc [periplasm]. Zinc transport out via antiport (periplasm), encoded by NOCFIE_03392 or (NOCFIE_01077 and NOCFIE_03392) or (NOCFIE_03064 and NOCFIE_03065) or (NOCFIE_01077 and NOCFIE_03064 and NOCFIE_03065).
- 4-Hydroxybenzoate [cytosol] + H+ [periplasm] → 4-Hydroxybenzoate [periplasm] + H+ [cytosol]. 4-hydroxybenzoate transport out via antiporter, encoded by NOCFIE_01636.
- 4-Hydroxybenzoate [periplasm] + H+ [periplasm] → 4-Hydroxybenzoate [cytosol] + H+ [cytosol]. UHBZ1t LPAREN pp RPAREN, encoded by NOCFIE_01307.
- ATP [cytosol] + H2O [cytosol] + (2R,4S)-2-methyl-2,3,3,4-tetrahydroxytetrahydrofuran [periplasm] → ADP [cytosol] + H+ [cytosol] + (2R,4S)-2-methyl-2,3,3,4-tetrahydroxytetrahydrofuran [cytosol] + Phosphate [cytosol]. Autoinducer-2 ABC transporter, encoded by NOCFIE_00920 and NOCFIE_00921 and NOCFIE_00924 and NOCFIE_01301.
- (2R,4S)-2-methyl-2,3,3,4-tetrahydroxytetrahydrofuran [cytosol] → (2R,4S)-2-methyl-2,3,3,4-tetrahydroxytetrahydrofuran [periplasm]. Quorum signal AI-2 exporter, encoded by NOCFIE_04573.
- L-Alanine [periplasm] + ATP [cytosol] + H2O [cytosol] → ADP [cytosol] + L-Alanine [cytosol] + H+ [cytosol] + Phosphate [cytosol]. L-alanine transport via ABC system (periplasm), encoded by (NOCFIE_01340 and NOCFIE_04168) or (NOCFIE_01341 and NOCFIE_04167) or (NOCFIE_01340 and NOCFIE_01341 and NOCFIE_04170) or (NOCFIE_01341 and NOCFIE_04167 and NOCFIE_04170) or (NOCFIE_02190 and NOCFIE_02191 and NOCFIE_02192 and NOCFIE_02193 and NOCFIE_02197).
- L-Alanine [cytosol] → L-Alanine [periplasm]. L-alanine export via facilited diffusion, no gene assigned.
- L-Arabinose [periplasm] + ATP [cytosol] + H2O [cytosol] → ADP [cytosol] + L-Arabinose [cytosol] + H+ [cytosol] + Phosphate [cytosol]. L-arabinose transport via ABC system (periplasm) (EC 3.6.3.17), encoded by NOCFIE_02677 or (NOCFIE_02677 and NOCFIE_03437).
- L-Arabinose [cytosol] + H+ [periplasm] → L-Arabinose [periplasm] + H+ [cytosol]. L-arabinose transport via proton antiport (periplasm), encoded by NOCFIE_02648 or NOCFIE_03607.
- ATP [cytosol] + Choline [periplasm] + H2O [cytosol] → ADP [cytosol] + Choline [cytosol] + H+ [cytosol] + Phosphate [cytosol]. Choline transport via ABC system (periplasm), encoded by (NOCFIE_04684 and NOCFIE_04685 and NOCFIE_04686) or (NOCFIE_04684 and NOCFIE_04685 and NOCFIE_04686 and NOCFIE_04687).
- Choline [cytosol] + H+ [periplasm] → Choline [periplasm] + H+ [cytosol]. Choline transport via proton antiport (periplasm), encoded by NOCFIE_03451.
- ATP [cytosol] + Chromate [periplasm] + H2O [cytosol] → ADP [cytosol] + Chromate [cytosol] + H+ [cytosol] + Phosphate [cytosol]. Chromate transport via ABC system (periplasm), encoded by (NOCFIE_03266 and NOCFIE_03270 and NOCFIE_03271 and NOCFIE_03272) or (NOCFIE_03270 and NOCFIE_03271 and NOCFIE_03272 and NOCFIE_04486).
- Chromate [cytosol] + H+ [periplasm] → Chromate [periplasm] + H+ [cytosol]. Chromate transport out via proton antiport (cytoplasm to periplasm), encoded by NOCFIE_00059.
- ATP [cytosol] + L-Cysteine [cytosol] + H2O [cytosol] → ADP [cytosol] + L-Cysteine [periplasm] + H+ [cytosol] + Phosphate [cytosol]. L-cysteine export via ABC system (cytoplasm to periplasm) (EC 3.6.3.21), encoded by NOCFIE_00936 and NOCFIE_00937.
- ATP [cytosol] + L-Cysteine [periplasm] + H2O [cytosol] → ADP [cytosol] + L-Cysteine [cytosol] + H+ [cytosol] + Phosphate [cytosol]. L-cysteine uptake via ABC system (periplasm) (EC 3.6.3.21), encoded by (NOCFIE_02916 and NOCFIE_02917 and NOCFIE_04691) or (NOCFIE_02916 and NOCFIE_02919 and NOCFIE_04691).
- L-Cysteine [cytosol] → L-Cysteine [periplasm]. L-cysteine export via facilitated transport, encoded by NOCFIE_00162 or NOCFIE_02016 or NOCFIE_02074 or NOCFIE_02697 or NOCFIE_03480.
- D Arabinose [periplasm] + ATP [cytosol] + H2O [cytosol] → ADP [cytosol] + D Arabinose [cytosol] + H+ [cytosol] + Phosphate [cytosol]. D-arabinose transport via ABC system (periplasm), encoded by NOCFIE_02677.
- D Arabinose [cytosol] + H+ [periplasm] → D Arabinose [periplasm] + H+ [cytosol]. D-arabinose transport via proton antiport (periplasm), encoded by NOCFIE_02648.
- Fe2+ [periplasm] + GTP [cytosol] + H2O [cytosol] → Fe2+ [cytosol] + GDP [cytosol] + H+ [cytosol] + Phosphate [cytosol]. Iron (II) transport via ABC system (GTP) (periplasm), encoded by NOCFIE_00627 or NOCFIE_01940.
- Fe2+ [cytosol] + H+ [periplasm] + Potassium [periplasm] → Fe2+ [periplasm] + H+ [cytosol] + Potassium [cytosol]. Iron(II) transport out via antiport (periplasm), encoded by NOCFIE_03392 or (NOCFIE_01077 and NOCFIE_03392) or (NOCFIE_03064 and NOCFIE_03065) or (NOCFIE_01077 and NOCFIE_03064 and NOCFIE_03065).
- ATP [cytosol] + Glycine betaine [periplasm] + H2O [cytosol] → ADP [cytosol] + Glycine betaine [cytosol] + H+ [cytosol] + Phosphate [cytosol]. Glycine betaine transport via ABC system (periplasm), encoded by NOCFIE_04623 or NOCFIE_04685 or (NOCFIE_04684 and NOCFIE_04685 and NOCFIE_04686) or (NOCFIE_04684 and NOCFIE_04685 and NOCFIE_04686 and NOCFIE_04687).
- Glycine betaine [cytosol] + H+ [periplasm] → Glycine betaine [periplasm] + H+ [cytosol]. Glycine betaine transport via proton antiport (periplasm), encoded by NOCFIE_03451.
- ATP [cytosol] + Reduced glutathione [cytosol] + H2O [cytosol] → ADP [cytosol] + Reduced glutathione [periplasm] + H+ [cytosol] + Phosphate [cytosol]. Glutathione export via ABC system (cytoplasm to periplasm), encoded by NOCFIE_00936 and NOCFIE_00937.
- ATP [cytosol] + Reduced glutathione [periplasm] + H2O [cytosol] → ADP [cytosol] + Reduced glutathione [cytosol] + H+ [cytosol] + Phosphate [cytosol]. Reduced glutathione via ABC system (periplasm), encoded by (NOCFIE_00812 and NOCFIE_00818 and NOCFIE_01125 and NOCFIE_02808) or (NOCFIE_00812 and NOCFIE_00818 and NOCFIE_02808 and NOCFIE_02989) or (NOCFIE_00818 and NOCFIE_01125 and NOCFIE_02808 and NOCFIE_02809).
- ATP [cytosol] + H2O [cytosol] + L-Lysine [periplasm] → ADP [cytosol] + H+ [cytosol] + L-Lysine [cytosol] + Phosphate [cytosol]. L-lysine transport via ABC system (periplasm) (EC 3.6.3.21), encoded by NOCFIE_01701 or NOCFIE_03364 or (NOCFIE_03364 and NOCFIE_03366 and NOCFIE_03367) or (NOCFIE_03365 and NOCFIE_03366 and NOCFIE_03367) or (NOCFIE_03364 and NOCFIE_03365 and NOCFIE_03366 and NOCFIE_03367).
- H+ [periplasm] + L-Lysine [cytosol] → H+ [cytosol] + L-Lysine [periplasm]. L-lysine transport out via proton antiport (cytoplasm to periplasm), encoded by NOCFIE_02721.
- ATP [cytosol] + H2O [cytosol] + Protoheme [periplasm] → ADP [cytosol] + H+ [cytosol] + Protoheme [cytosol] + Phosphate [cytosol]. Protoheme transport via ABC system  periplasm to cytosol, encoded by NOCFIE_01612 and NOCFIE_01613 and NOCFIE_01614.
- ATP [cytosol] + H2O [cytosol] + Protoheme [cytosol] → ADP [cytosol] + H+ [cytosol] + Protoheme [periplasm] + Phosphate [cytosol]. Protoheme transport via ABC system (periplasm) (EC 3.6.3.41), encoded by (NOCFIE_02002 and NOCFIE_02003) or (NOCFIE_00850 and NOCFIE_02002 and NOCFIE_02004) or (NOCFIE_02002 and NOCFIE_02003 and NOCFIE_02004).
- H+ [periplasm] + L-Phenylalanine [periplasm] → H+ [cytosol] + L-Phenylalanine [cytosol]. L-phenylalanine reversible transport via proton symport (periplasm), encoded by NOCFIE_01688 or NOCFIE_04485.
- L-Phenylalanine [cytosol] → L-Phenylalanine [periplasm]. L-phenylalanine transport out (periplasm), encoded by NOCFIE_04485.
- ATP [cytosol] + H2O [cytosol] + L-Threonine [periplasm] → ADP [cytosol] + H+ [cytosol] + Phosphate [cytosol] + L-Threonine [cytosol]. L-threonine transport via ABC system (periplasm), encoded by (NOCFIE_01340 and NOCFIE_04168) or (NOCFIE_01341 and NOCFIE_04167) or (NOCFIE_01340 and NOCFIE_01341 and NOCFIE_04170) or (NOCFIE_01341 and NOCFIE_04167 and NOCFIE_04170).
- H+ [periplasm] + L-Threonine [cytosol] → H+ [cytosol] + L-Threonine [periplasm]. L-threonine efflux transport via proton antiport (periplasm), encoded by NOCFIE_02155 or NOCFIE_03348.
- H+ [periplasm] + L-Tryptophan [periplasm] → H+ [cytosol] + L-Tryptophan [cytosol]. L-tryptophan reversible transport via proton symport (periplasm), encoded by NOCFIE_01688 or NOCFIE_04485.
- L-Tryptophan [cytosol] → L-Tryptophan [periplasm]. L-tryptophan transport out (periplasm), encoded by NOCFIE_04485.
- H+ [periplasm] + L-Tyrosine [periplasm] → H+ [cytosol] + L-Tyrosine [cytosol]. L-tyrosine reversible transport via proton symport (periplasm), encoded by NOCFIE_01688 or NOCFIE_04485.
- L-Tyrosine [cytosol] → L-Tyrosine [periplasm]. L-tyrosine transport out (periplasm), encoded by NOCFIE_04485.
- ATP [cytosol] + H2O [cytosol] + L-Valine [periplasm] → ADP [cytosol] + H+ [cytosol] + Phosphate [cytosol] + L-Valine [cytosol]. L-valine transport via ABC system (periplasm), encoded by (NOCFIE_01340 and NOCFIE_04168) or (NOCFIE_01341 and NOCFIE_04167) or (NOCFIE_01340 and NOCFIE_01341 and NOCFIE_04170) or (NOCFIE_01340 and NOCFIE_04168 and NOCFIE_04169) or (NOCFIE_01341 and NOCFIE_04167 and NOCFIE_04170) or (NOCFIE_04167 and NOCFIE_04170 and NOCFIE_04171) or (NOCFIE_00313 and NOCFIE_00314 and NOCFIE_00315 and NOCFIE_00316).
- H+ [periplasm] + L-Valine [cytosol] → H+ [cytosol] + L-Valine [periplasm]. L-valine transport out via proton antiport (periplasm), encoded by NOCFIE_03602.
- H+ [periplasm] + L-Valine [periplasm] → H+ [cytosol] + L-Valine [cytosol]. L-valine reversible transport via proton symport (periplasm), encoded by NOCFIE_03602.